Dioxin degradation in Petrotoga mobilis (strain DSM 10674 / SJ95)
Subsystem of Path2Models BMID000000141646, a genome-scale metabolic model of Petrotoga mobilis (strain DSM 10674 / SJ95). It holds 1 reaction.
The model assigns no subsystems; reactions are grouped by the KEGG pathway of their KEGG reaction, so a group may be only a fragment of its pathway. Arrows are two-way because the pipeline did not curate directions.

- H(+) + NADH(2-) + acetyl-CoA(4-) <-> CoA + acetaldehyde + NAD(+) in the intracellular. acetaldehyde:NAD+ oxidoreductase (CoA-acetylating) (EC 1.2.1.10), no gene assigned.